Terpenoid backbone biosynthesis in Sinorhizobium meliloti 1021
Subsystem of Sinorhizobium_meliloti_1021_SEED_model (Unsaif/metabolic_modelling_advancements), a genome-scale metabolic model of Sinorhizobium meliloti 1021. It holds 12 reactions and 6 genes.
The model file names no subsystems; reactions are grouped by the subsystem or pathway that their identifiers have in BiGG, VMH, KEGG or MetaCyc, so a group may be only a fragment of its pathway.

- H + 1 Hydroxy 2 methyl 2 butenyl 4 diphosphate + NADPH => Isopentenyldiphosphate + NADP + H2O in the cytosol. isopentenyl-diphosphate:NAD(P)+ oxidoreductase (EC 1.17.1.2), encoded by smc00016.
- Isopentenyldiphosphate + Geranyldiphosphate => PPi + Farnesyldiphosphate in the cytosol. Geranyl-diphosphate:isopentenyl-diphosphate geranyltrans-transferase (EC 2.5.1.1), encoded by smc03884.
- 8 Isopentenyldiphosphate + Farnesyldiphosphate => Bactoprenyl diphosphate + 8 PPi in the cytosol. Undecaprenyl diphosphate synthase (EC 2.5.1.31), encoded by smc02097.
- 3 Isopentenyldiphosphate + Farnesyldiphosphate => all trans Hexaprenyl diphosphate + 3 PPi in the cytosol. Hexaprenyl-pyrophosphate-synthase (EC 2.5.1.83), encoded by unknown gene.
- Isopentenyldiphosphate + DMAPP => PPi + Geranyldiphosphate in the cytosol. Dimethylallyl-diphosphate:isopentenyl-diphosphate (EC 2.5.1.1), encoded by smc03884.
- H + 1 Hydroxy 2 methyl 2 butenyl 4 diphosphate + NADPH => NADP + H2O + DMAPP in the cytosol. dimethyallyl diphosphate:NADP+ oxidoreductase (EC 1.17.1.2), encoded by smc00016.
- NADP + 2 C methyl D erythritol4 phosphate <=> H + 1 deoxy D xylulose5 phosphate + NADPH in the cytosol. 1-Deoxy-D-xylulose-5-phosphate isomeroreductase (EC 1.1.1.267), encoded by smc03105.
- H + NADH + 1 Hydroxy 2 methyl 2 butenyl 4 diphosphate => Isopentenyldiphosphate + H2O + NAD in the cytosol. 1-hydroxy-2-methyl-2-(E)-butenyl 4-diphosphate reductase (ipdp) (EC 1.17.1.2), encoded by smc00016.
- H + NADH + 1 Hydroxy 2 methyl 2 butenyl 4 diphosphate => H2O + NAD + DMAPP in the cytosol. 1-hydroxy-2-methyl-2-(E)-butenyl 4-diphosphate reductase (dmpp) (EC 1.17.1.2), encoded by smc00016.
- 2 C methyl D erythritol4 phosphate + CTP <=> 4 cytidine5 diphospho 2 C methyl D erythritol + PPi in the cytosol. CTP: 2-C-Methyl-D-erythritol 4-phosphate cytidylyltransferase (EC 2.7.7.60), encoded by smc01040.
- 4 cytidine5 diphospho 2 C methyl D erythritol + ATP <=> 2 phospho 4 cytidine5 diphospho 2 C methyl D erythritol + ADP in the cytosol. ATP: 4-(Cytidine 5'-diphospho)-2-C-methyl-D-erythritol (EC 2.7.1.148), encoded by smc00862.
- 2 phospho 4 cytidine5 diphospho 2 C methyl D erythritol <=> 2 C methyl D erythritol2 4 cyclodiphosphate + CMP in the cytosol. 2-Phospho-4-(cytidine 5'-diphospho)-2-C-methyl-D-erythritol (EC 4.6.1.12), encoded by smc01040.

Genes: smc01040, smc00862, smc00016, smc03105, smc03884, smc02097